One subsystem of v4.1.2 (Halion1/dFBA-Y.lipo), a genome-scale metabolic model of Yarrowia lipolytica: 46 reactions and 30 genes.

reaction | equation | compartment | EC | gene rule | PMID
CDP-diacylglycerol synthase | CTP + H+ + phosphatidate <-> diphosphate + CDP-diacylglycerol | mitochondrial membrane | 2.7.7.41 | YALI0E14443g | -
cardiolipin synthase | CDP-diacylglycerol + phosphatidylglycerol -> H+ + CMP + cardiolipin | mitochondrial membrane | 2.7.8.- | YALI0F23837g | -
CL phospholipase | H2O + cardiolipin -> H+ + monolysocardiolipin + fatty acid | mitochondrial membrane | 3.5.1.- | YALI0D17842g | 22345606
MLCL:PC acyltransferase | phosphatidylcholine + monolysocardiolipin <-> cardiolipin + 1-acylglycerophosphocholine | mitochondrial membrane | 2.3.1.23 | YALI0C14036g | 22345606
phosphatidylglycerolphosphate synthase | glycerol 3-phosphate + CDP-diacylglycerol -> H+ + CMP + 3-(3-sn-phosphatidyl)-sn-glycerol 1-phosphate | mitochondrial membrane | 2.7.8.5 | YALI0E14102g | -
PGP phosphatase | H2O + 3-(3-sn-phosphatidyl)-sn-glycerol 1-phosphate -> phosphate + phosphatidylglycerol | mitochondrial membrane | 3.1.3.27 | YALI0A14157g | 22345606
PG phospholipase C | H2O + phosphatidylglycerol -> H+ + glycerol 3-phosphate + diglyceride | mitochondrial membrane | 3.1.4.- | YALI0F08217g | 22345606
choline/ethanolaminephosphotransferase | CDP-ethanolamine + diglyceride -> H+ + CMP + phosphatidylethanolamine | endoplasmic reticulum membrane | 2.7.8.1 | YALI0C10989g | -
phosphatidylethanolamine methyltransferase | S-adenosyl-L-methionine + phosphatidylethanolamine -> H+ + S-adenosyl-L-homocysteine + phosphatidyl-N-methylethanolamine | endoplasmic reticulum membrane | 2.1.1.17 | YALI0E06061g or YALI0E12441g | -
phospholipid methyltransferase | S-adenosyl-L-methionine + phosphatidyl-N-methylethanolamine -> H+ + S-adenosyl-L-homocysteine + phosphatidyl-N,N-dimethylethanolamine | endoplasmic reticulum membrane | 2.1.1.71 | YALI0E12441g | -
phospholipid methyltransferase | S-adenosyl-L-methionine + phosphatidyl-N,N-dimethylethanolamine -> H+ + S-adenosyl-L-homocysteine + phosphatidylcholine | endoplasmic reticulum membrane | 2.1.1.71 | YALI0E12441g | -
PC phospholipase B | H2O + phosphatidylcholine -> H+ + 1-acylglycerophosphocholine + fatty acid | endoplasmic reticulum membrane | 3.1.1.5 | YALI0B11044g | 22345606
LPC phospholipase B | H2O + 1-acylglycerophosphocholine -> H+ + sn-glycero-3-phosphocholine + fatty acid | endoplasmic reticulum membrane | 3.1.1.5 | YALI0B11044g | 22345606
cholinephosphotransferase | CDP-choline + diglyceride -> H+ + CMP + phosphatidylcholine | endoplasmic reticulum membrane | 2.7.8.2 | YALI0C10989g | -
ethanolamine kinase | ATP + ethanolamine -> ADP + H+ + O-phosphoethanolamine | cytoplasm | 2.7.1.32, 2.7.1.82 | YALI0E16907g | 9506987
phosphoethanolamine cytidyltransferase | CTP + H+ + O-phosphoethanolamine -> CDP-ethanolamine + diphosphate | cytoplasm | 2.7.7.14 | YALI0C06303g | -
glycerol-3-phosphate dehydrogenase (NAD) | dihydroxyacetone phosphate + H+ + NADH -> glycerol 3-phosphate + NAD | cytoplasm | 1.1.1.8 | YALI0B02948g | 8196651
glycerol-3-phosphate/dihydroxyacetone phosphate acyltransferase | dihydroxyacetone phosphate + acyl-CoA -> CoA + acylglycerone phosphate | endoplasmic reticulum membrane | 2.3.1.42 | YALI0C00209g | -
glycerol-3-phosphate/dihydroxyacetone phosphate acyltransferase | dihydroxyacetone phosphate + acyl-CoA -> CoA + acylglycerone phosphate | lipid particle | 2.3.1.42 | YALI0C00209g | -
acyldihydroxyacetonephosphate reductase | H+ + NADPH + acylglycerone phosphate <-> NADP(+) + 1-acyl-sn-glycerol 3-phosphate | lipid particle | - | - | -
glycerol-3-phosphate/dihydroxyacetone phosphate acyltransferase | glycerol 3-phosphate + acyl-CoA -> CoA + 1-acyl-sn-glycerol 3-phosphate | endoplasmic reticulum membrane | 2.3.1.15 | YALI0C00209g | -
glycerophosphodiester phosphodiesterase (glycerophosphocholine) | H2O + sn-glycero-3-phosphocholine -> choline + glycerol 3-phosphate + H+ | cytoplasm | 3.1.4.46 | YALI0E32791g | 16141200
choline kinase | ATP + choline -> ADP + choline phosphate + H+ | cytoplasm | 2.7.1.32 | YALI0E16907g | 10329685
choline phosphate cytididyltransferase | choline phosphate + CTP + H+ -> CDP-choline + diphosphate | cytoplasm | 2.7.7.15 | YALI0D18271g | -
phosphatidylserine decarboxylase | H+ + phosphatidyl-L-serine -> CO2 + phosphatidylethanolamine | mitochondrial membrane | 4.1.1.65 | YALI0D21604g | -
phosphatidylserine decarboxylase | H+ + phosphatidyl-L-serine -> CO2 + phosphatidylethanolamine | Golgi membrane | 4.1.1.65 | YALI0D03480g | -
phosphatidylserine decarboxylase | H+ + phosphatidyl-L-serine -> CO2 + phosphatidylethanolamine | vacuolar membrane | 4.1.1.65 | YALI0D03480g | -
phospholipase D | H2O + phosphatidylcholine -> choline + H+ + phosphatidate | cell envelope | - | YALI0E18898g | -
DAG kinase | CTP + diglyceride -> H+ + CDP + phosphatidate | endoplasmic reticulum membrane | 2.7.1.174 | YALI0F19052g | 22345606
CDP-diacylglycerol synthase | H+ + CTP + phosphatidate <-> diphosphate + CDP-diacylglycerol | endoplasmic reticulum membrane | 2.7.7.41 | YALI0E14443g | -
phosphatidylinositol synthase | myo-inositol + CDP-diacylglycerol -> H+ + CMP + 1-phosphatidyl-1D-myo-inositol | endoplasmic reticulum membrane | 2.7.8.11 | YALI0F20328g | -
PS synthase | L-serine + CDP-diacylglycerol -> H+ + CMP + phosphatidyl-L-serine | endoplasmic reticulum membrane | 2.7.8.8 | YALI0D08514g | -
PC phospholipase B | H2O + phosphatidylcholine -> H+ + 1-acylglycerophosphocholine + fatty acid | cell envelope | 3.1.1.5 | YALI0E16060g or YALI0D08206g or YALI0B01771g or YALI0E22462g | 22345606
LPC phospholipase B | H2O + 1-acylglycerophosphocholine -> H+ + sn-glycero-3-phosphocholine + fatty acid | cell envelope | 3.1.1.5 | YALI0E16060g or YALI0D08206g or YALI0B01771g or YALI0E22462g | 22345606
PE phospholipase B | H2O + phosphatidylethanolamine -> H+ + fatty acid + 1-acylglycerophosphoethanolamine | cell envelope | 3.1.1.5 | YALI0E16060g or YALI0D08206g or YALI0B01771g or YALI0E22462g | 22345606
LPE phospholipase B | H2O + 1-acylglycerophosphoethanolamine -> H+ + sn-glycero-3-phosphoethanolamine + fatty acid | cell envelope | 3.1.1.5 | YALI0E16060g or YALI0D08206g or YALI0B01771g or YALI0E22462g | 22345606
PS phospholipase B | H2O + phosphatidyl-L-serine -> H+ + fatty acid + 1-acylglycerophosphoserine | cell envelope | 3.1.1.5 | YALI0E16060g or YALI0D08206g or YALI0B01771g or YALI0E22462g | 22345606
LPS phospholipase B | H2O + 1-acylglycerophosphoserine -> H+ + sn-glycero-3-phosphoserine + fatty acid | cell envelope | 3.1.1.5 | YALI0E16060g or YALI0D08206g or YALI0B01771g or YALI0E22462g | 22345606
PI phospholipase B | H2O + 1-phosphatidyl-1D-myo-inositol -> H+ + fatty acid + 1-acylglycerophosphoinositol | cell envelope | 3.1.1.5 | YALI0E16060g or YALI0D08206g or YALI0B01771g or YALI0E22462g | 22345606
LPI phospholipase B | H2O + 1-acylglycerophosphoinositol -> H+ + 1-(sn-glycero-3-phospho)-1D-myo-inositol + fatty acid | cell envelope | 3.1.1.5 | YALI0E16060g or YALI0D08206g or YALI0B01771g or YALI0E22462g | 22345606
DGPP phosphatase | H2O + 1,2-diacylglycerol 3-diphosphate -> phosphate + H+ + phosphatidate | vacuolar membrane | 3.1.3.4, 3.1.3.81 | YALI0B14531g | 22345606
lysoPA phosphatase, vacuolar membrane | H2O + 1-acyl-sn-glycerol 3-phosphate -> phosphate + 1-monoglyceride | vacuolar membrane | 3.1.3.4, 3.1.3.81 | YALI0B14531g | 22345606
PC phospholipase A2, lipid particle | H2O + phosphatidylcholine -> H+ + fatty acid + 1-acylglycerophosphocholine | lipid particle | 3.1.1.3 | YALI0F10010g | 22345606
PE phospholipase A2, lipid particle | H2O + phosphatidylethanolamine -> H+ + fatty acid + 1-acylglycerophosphoethanolamine | lipid particle | 3.1.1.3 | YALI0F10010g | 22345606
glycerol-3-phosphate dehydrogenase (fad) | FAD + glycerol 3-phosphate -> dihydroxyacetone phosphate + FADH2 | mitochondrion | 1.1.5.3 | YALI0B13970g | -
glycerol-3-phosphate dehydrogenase (NAD) | dihydroxyacetone phosphate + H+ + NADH -> glycerol 3-phosphate + NAD | mitochondrion | 1.1.1.8 | YALI0B02948g | -

Subsystem: Glycerophospholipid metabolism